One subsystem of SRR22360839_bin.5 (ParkinsonLab/Chicken_microbiome), a genome-scale metabolic model of an organism or community that the file does not name: 3 reactions and 1 gene.

- H+ + NADH + Maleylacetate => NAD + 3-Oxoadipate in the cytosol. 3-oxoadipate:NAD+ oxidoreductase (EC 1.3.1.32), encoded by k141_16491_4645_3191.
- H+ + NADPH + Maleylacetate => NADP + 3-Oxoadipate in the cytosol. 3-oxoadipate:NADP+ oxidoreductase (EC 1.3.1.32), encoded by k141_16491_4645_3191.
- H+ + NADH + 5-Methylmaleylacetate => NAD + 2-Methyl-3-oxoadipate in the cytosol. maleylacetate reductase (EC 1.3.1.32), encoded by k141_16491_4645_3191.

Subsystem: 3,4,6-trichlorocatechol degradation